34105.52 (emmamglass/Bacterial_Pathogens_GENRE_Database): Folate biosynthesis
Organism: Streptobacillus moniliformis
7 reactions and 3 genes.
The model file names no subsystems; reactions are grouped by the subsystem or pathway that their identifiers have in BiGG, VMH, KEGG or MetaCyc, so a group may be only a fragment of its pathway.
The model names genes by KEGG entries, such as spsy:AZE41_20175. These are probably homologs, not this organism's own genes.

1. Molybdenum Cofactor Biosynthesis Protein 1, EC 4.1.99.18
   H2O + GTP -> 8-amino-2,12,12-trihydroxy-4,4a,5a,6,9,10,11,11a,12,12a-decahydro-[1,3,2]dioxaphosphinino[4',5':5,6]pyrano[3,2-g]pteridine 2-oxide + PPi + H+  (cytosol)
   Genes: spsy:AZE41_20175 or acit:HPK19_00685

2. Gtp 8,9-Hydrolase, EC 3.5.4.16
   H2O + GTP -> Formamidopyrimidine nucleoside triphosphate + H+  (cytosol)
   Genes: smf:Smon_1111

3. Formamidopyrimidine Nucleoside Triphosphate Amidohydrolase, EC 3.5.4.16
   H2O + Formamidopyrimidine nucleoside triphosphate <-> 2,5-Diaminopyrimidine nucleoside triphosphate + Formate + H+  (cytosol)
   Genes: smf:Smon_1111

4. 2,5-Diaminopyrimidine Nucleoside Triphosphate Mutase, EC 3.5.4.16
   2,5-Diaminopyrimidine nucleoside triphosphate <-> 2,5-Diamino-6-(5'-triphosphoryl-3',4'-trihydroxy-2'-oxopentyl)- amino-4-oxopyrimidine  (cytosol)
   Genes: smf:Smon_1111

5. 2-Amino-4-Hydroxy-6-(Erythro-1,2,3-Trihydroxypropyl) Dihydropteridine Triphosphate Hydrolase, EC 3.5.4.16
   2,5-Diamino-6-(5'-triphosphoryl-3',4'-trihydroxy-2'-oxopentyl)- amino-4-oxopyrimidine -> 7,8-Dihydroneopterin 3'-triphosphate + H2O  (cytosol)
   Genes: smf:Smon_1111

6. Tetrahydrofolyl-[Glu](n):L-glutamate gamma-ligase (ADP-forming), EC 6.3.2.17
   ATP + L-Glutamate <-> ADP + Phosphate + THF-L-glutamate  (cytosol)

7. Tetrahydropteroyl-Poly-Gamma-Glutamate Gamma-Glutamylhydrolase, EC 3.4.19.9
   THF-L-glutamate <-> Poly-L-glutamate + Tetrahydrofolate  (cytosol)

Genes: spsy:AZE41_20175, acit:HPK19_00685, smf:Smon_1111